beta-Alanine metabolism - Pseudomonas aeruginosa MTB-1
KEGG pathway paem00410
Organism: Pseudomonas aeruginosa MTB-1 (Prokaryotes > Bacteria > other Gammaproteobacteria > Pseudomonas)
Genes are placed on KEGG's reference pathway by orthology. The organism may not use every step.
Class: Metabolism > Metabolism of other amino acids

Pyrimidine degradation, uracil => beta-alanine, thymine => 3-aminoisobutanoate (module M00046, complete in this genome):
Step 1: Uracil <=> 5,6-Dihydrouracil. 5,6-Dihydrouracil + NAD+ <=> Uracil + NADH + H+ (R00977, EC 1.3.1.1). Catalysed by dihydropyrimidine dehydrogenase (NAD+) subunit PreT: U769_02265; dihydropyrimidine dehydrogenase (NAD+) subunit PreA: U769_02260.
Step 2: 5,6-Dihydrouracil <=> 3-Ureidopropionate. 5,6-Dihydrouracil + H2O <=> 3-Ureidopropionate (R02269, EC 3.5.2.2). Catalysed by dihydropyrimidinase: U769_02270.
Step 3: 3-Ureidopropionate <=> beta-Alanine. 3-Ureidopropionate + H2O <=> beta-Alanine + CO2 + Ammonia (R00905, EC 3.5.1.6). Catalysed by beta-ureidopropionase / N-carbamoyl-L-amino-acid hydrolase: U769_02280.
Step 4: New starting compound: Thymine => (R)-5,6-Dihydrothymine. (R)-5,6-Dihydrothymine + NAD+ <=> Thymine + NADH + H+ (R11026, EC 1.3.1.1). Catalysed by dihydropyrimidine dehydrogenase (NAD+) subunit PreT: U769_02265; dihydropyrimidine dehydrogenase (NAD+) subunit PreA: U769_02260.
Step 5: (R)-5,6-Dihydrothymine => (R)-3-Ureidoisobutyrate. (R)-5,6-Dihydrothymine + H2O <=> (R)-3-Ureidoisobutyrate (R03055, EC 3.5.2.2). Catalysed by dihydropyrimidinase: U769_02270.
Step 6: (R)-3-Ureidoisobutyrate => (R)-3-Amino-2-methylpropanoate. (R)-3-Ureidoisobutyrate + H2O <=> (R)-3-Amino-2-methylpropanoate + CO2 + Ammonia (R04666, EC 3.5.1.6). Catalysed by beta-ureidopropionase / N-carbamoyl-L-amino-acid hydrolase: U769_02280.

Further reactions:
  Propanoyl-CoA <=> Propenoyl-CoA. Electron-transferring flavoprotein + Propanoyl-CoA <=> Reduced electron-transferring flavoprotein + Propenoyl-CoA (R04432, EC 1.3.8.1). Catalysed by butyryl-CoA dehydrogenase: U769_12455.
  Propenoyl-CoA <=> 3-Hydroxypropionyl-CoA. 3-Hydroxypropionyl-CoA <=> Propenoyl-CoA + H2O (R03045, EC 4.2.1.17). Catalysed by enoyl-CoA hydratase: U769_06935, U769_17600; 3-hydroxyacyl-CoA dehydrogenase / enoyl-CoA hydratase / 3-hydroxybutyryl-CoA epimerase: U769_17035; 3-hydroxyacyl-CoA dehydrogenase / enoyl-CoA hydratase / 3-hydroxybutyryl-CoA epimerase / enoyl-CoA isomerase: fadB (U769_09860).
  3-Oxopropanoate => Acetyl-CoA. 3-Oxopropanoate + CoA + NAD+ <=> Acetyl-CoA + CO2 + NADH + H+ (R00705, EC 1.2.1.18, 1.2.1.27). Catalysed by malonate-semialdehyde dehydrogenase (acetylating) / methylmalonate-semialdehyde dehydrogenase: U769_00680, U769_07040, U769_22435.
  3-Oxopropanoate => Acetyl-CoA. 3-Oxopropanoate + CoA + NADP+ <=> Acetyl-CoA + CO2 + NADPH + H+ (R00706, EC 1.2.1.18). Catalysed by malonate-semialdehyde dehydrogenase (acetylating) / methylmalonate-semialdehyde dehydrogenase: U769_00680, U769_07040, U769_22435.
  3-Oxopropanoate <=> beta-Alanine. L-Alanine + 3-Oxopropanoate <=> Pyruvate + beta-Alanine (R00907, EC 2.6.1.18). Catalysed by beta-alanine--pyruvate transaminase: U769_00690, U769_29225.
  beta-Alanine => Pantothenate. ATP + (R)-Pantoate + beta-Alanine <=> AMP + Diphosphate + Pantothenate (R02473, EC 6.3.2.1). Catalysed by pantoate--beta-alanine ligase: panC (U769_25980).
  L-Aspartate => beta-Alanine. L-Aspartate <=> beta-Alanine + CO2 (R00489, EC 4.1.1.11). Catalysed by aspartate 1-decarboxylase: U769_25985.
  3-Aminopropanal => beta-Alanine. 3-Aminopropanal + NAD+ + H2O <=> beta-Alanine + NADH + H+ (R00904, EC 1.2.1.3). Catalysed by aldehyde dehydrogenase (NAD+): U769_26860.
  Spermidine => 1,3-Diaminopropane + 4-Aminobutyraldehyde. Spermidine + Oxygen + H2O <=> 1,3-Diaminopropane + 4-Aminobutyraldehyde + Hydrogen peroxide (R01914, EC 1.5.99.6). Catalysed by spermidine dehydrogenase: U769_06320.
  4-Aminobutyraldehyde => 4-Aminobutanoate. 4-Aminobutyraldehyde + NAD+ + H2O <=> 4-Aminobutanoate + NADH + H+ (R02549, EC 1.2.1.19, 1.2.1.3). Catalysed by aldehyde dehydrogenase (NAD+): U769_26860; aminobutyraldehyde dehydrogenase: U769_14170.

Modules complete in this genome:
  Pyrimidine degradation, uracil => beta-alanine, thymine => 3-aminoisobutanoate (M00046)
